# Cardiolipin Biosynthesis CL(i-14:0/i-12:0/i-15:0/i-12:0) (SMP0061814, PW062766)

Organism: Homo sapiens
Category: Disease

## Reactions
1. NADH + Dihydroxyacetone phosphate + Hydrogen Ion => NAD + Glycerol 3-phosphate; enzyme: Glycerol-3-phosphate dehydrogenase [NAD(+)], cytoplasmic (GPD1)
2. Isotetradecanoyl-CoA + Glycerol 3-phosphate => Coenzyme A + LPA(i-14:0/0:0); enzyme: Glycerol-3-phosphate acyltransferase 1, mitochondrial (GPAM)
3. LPA(i-14:0/0:0) + Isododecanoyl-CoA => Coenzyme A + PA(i-14:0/i-12:0); enzyme: 1-acyl-sn-glycerol-3-phosphate acyltransferase epsilon (AGPAT5)
4. PA(i-14:0/i-12:0) + Cytidine triphosphate => CDP-DG(i-14:0/i-12:0) + Pyrophosphate; enzyme: Phosphatidate cytidylyltransferase 2 (CDS2); EC 2.7.7.41
5. CDP-DG(i-14:0/i-12:0) + Glycerol 3-phosphate => Cytidine monophosphate + PGP(i-14:0/i-12:0); enzyme: CDP-diacylglycerol--glycerol-3-phosphate 3-phosphatidyltransferase, mitochondrial (PGS1); EC 2.7.8.5
6. Water + PGP(i-14:0/i-12:0) => PG(i-14:0/i-12:0) + Phosphate; enzyme: Phosphatidylglycerophosphatase and protein-tyrosine phosphatase 1 (PTPMT1)
7. PG(i-14:0/i-12:0) + CDP-DG(i-15:0/i-12:0) => Cytidine monophosphate + CL(i-14:0/i-12:0/i-15:0/i-12:0); enzyme: Cardiolipin synthase (CRLS1)

## Linked pathways
Glycolysis via Dihydroxyacetone phosphate

## Proteins
Phosphatidate cytidylyltransferase 2 (CDS2, O95674); Cardiolipin synthase (CRLS1, Q9UJA2); CDP-diacylglycerol--glycerol-3-phosphate 3-phosphatidyltransferase, mitochondrial (PGS1, Q32NB8); Glycerol-3-phosphate acyltransferase 1, mitochondrial (GPAM, Q9HCL2); Glycerol-3-phosphate dehydrogenase [NAD(+)], cytoplasmic (GPD1, P21695); Phosphatidylglycerophosphatase and protein-tyrosine phosphatase 1 (PTPMT1, Q8WUK0); 1-acyl-sn-glycerol-3-phosphate acyltransferase epsilon (AGPAT5, Q9NUQ2)

## Metabolites
CDP-DG(i-14:0/i-12:0); CDP-DG(i-15:0/i-12:0); CL(i-14:0/i-12:0/i-15:0/i-12:0); Coenzyme A; Cytidine monophosphate; Cytidine triphosphate; Dihydroxyacetone phosphate; Glycerol 3-phosphate; Hydrogen Ion; Isododecanoyl-CoA; Isotetradecanoyl-CoA; LPA(i-14:0/0:0); NAD; NADH; PA(i-14:0/i-12:0); PG(i-14:0/i-12:0); PGP(i-14:0/i-12:0); Phosphate; Pyrophosphate; Water

## Summary
Cardiolipin (CL) is an important component of the inner mitochondrial membrane where it constitutes about 20% of the total lipid composition. It is essential for the optimal function of numerous enzymes that are involved in mitochondrial energy metabolism. (Wikipedia) Cardiolipin biosynthesis occurs mainly in the mitochondria, but there also exists an alternative synthesis route for CDP-diacylglycerol that takes place in the endoplasmic reticulum. This second route may supplement this pathway. All membrane-localized enzymes are coloured dark green in the image. First, dihydroxyacetone phosphate (or glycerone phosphate) from glycolysis is used by the cytosolic enzyme glycerol-3-phosphate dehydrogenase [NAD(+)] to synthesize sn-glycerol 3-phosphate. Second, the mitochondrial outer membrane enzyme glycerol-3-phosphate acyltransferase esterifies an acyl-group to the sn-1 position of sn-glycerol 3-phosphate to form 1-acyl-sn-glycerol 3-phosphate (lysophosphatidic acid or LPA). Third, the enzyme 1-acyl-sn-glycerol-3-phosphate acyltransferase converts LPA into phosphatidic acid (PA or 1,2-diacyl-sn-glycerol 3-phosphate) by esterifying an acyl-group to the sn-2 position of the glycerol backbone. PA is then transferred to the inner mitochondrial membrane to continue cardiolipin synthesis. Fourth, magnesium-dependent phosphatidate cytidylyltransferase catalyzes the conversion of PA into CDP-diacylglycerol. Fifth, CDP-diacylglycerol--glycerol-3-phosphate 3-phosphatidyltransferase synthesizes phosphatidylglycerophosphate (PGP). Sixth, phosphatidylglycerophosphatase and protein-tyrosine phosphatase dephosphorylates PGP to form phosphatidylglycerol (PG). Last, cardiolipin synthase catalyzes the synthesis of cardiolipin by transferring a phosphatidyl group from a second CDP-diacylglycerol to PG. It requires a divalent metal cation cofactor. Newly synthesized cardiolipins undergo remodeling, a process carried out by the enzyme tafazzin. A mutated tafazzin gene disrupts this post-synthetic remodeling and causes Barth syndrome (BTHS), an X-linked human disease (PMID: 16973164). BTHS patients seem to lack acyl specificity and consequently, many potential cardiolipin species can exist (PMID: 16226238).

## References
PMID 16678169, PMID 21173190, PMID 22409430, PMID 18238778, PMID 16460752, PMID 24549054, PMID 7772607, PMID 14702039, PMID 17974005